One subsystem of AGORA2 Acinetobacter baumannii OIFC035, a genome-scale metabolic model of Acinetobacter baumannii OIFC035, version 2.01: 4 reactions and 8 genes.

1. Malonate decarboxylase, EC 4.1.1.89
   Malonate + H+ -> Acetate + CO2  (cytosol)
   Genes: ACIN5035_RS15885 and unknown gene and ACIN5035_RS15875 and unknown gene and ACIN5035_RS15865 and unknown gene and ACIN5035_RS15870

2. NADPH protein-disulfide oxidoreductase
   NADP+ + Protein dithiol <-> H+ + NADPH + Protein disulfide  (cytosol)
   Genes: ACIN5035_RS08725

3. Tricarballylate oxidase
   Ubiquinone-8 + Tricarballylate -> cis-Aconitate + Ubiquinol-8  (cytosol)
   Genes: ACIN5035_RS20605 and ACIN5035_RS20600

4. Peptide-methionine thioredoxin-disulfide S-oxidoreductase
   H2O + Peptide-L-methionine + Oxidized thioredoxin <-> Peptide-L-methionine (R)-S-oxide + Reduced thioredoxin  (cytosol)
   Genes: ACIN5035_RS17310

Subsystem: Others